Pathway: RNA degradation - Burkholderia plantarii PG1
KEGG pathway bgp03018
Organism: Burkholderia plantarii PG1 (Prokaryotes > Bacteria > Betaproteobacteria > Burkholderia)
The steps and any description are KEGG's general ones. This genome's genes are matched to them by orthology.
Class: Genetic Information Processing > Folding, sorting and degradation

The correct processing, quality control and turnover of cellular RNA molecules are critical to many aspects in the expression of genetic information. In eukaryotes, two major pathways of mRNA decay exist and both pathways are initiated by poly(A) shortening of the mRNA. In the 5' to 3' pathway, this is followed by decapping which then permits the 5' to 3' exonucleolytic degradation of transcripts. In the 3' to 5' pathway, the exosome, a large multisubunit complex, plays a key role. The exosome exists in archaeal cells, too. In bacteria, endoribonuclease E, a key enzyme involved in RNA decay and processing, organizes a protein complex called degradosome. RNase E or R interacts with the phosphate-dependent exoribonuclease polynucleotide phosphorylase, DEAD-box helicases, and additional factors in the RNA-degrading complex.

Genes:
* BGL_1c04760: hydrolase, NUdiX family [K08311; EC 3.6.1.-]
* rne (BGL_1c09780): ribonuclease E [K08300; EC 3.1.26.12]
* BGL_1c26070: enolase [K01689; EC 4.2.1.11]
* BGL_1c27790: polyribonucleotide nucleotidyltransferase [K00962; EC 2.7.7.8]
* BGL_1c28440: putative ATP-dependent RNA helicase 2 [K11927; EC 5.6.2.7]
* BGL_1c31960: ATP-dependent RNA helicase [K11927; EC 5.6.2.7]
* BGL_2c06570: DEAD/DEAH box helicase-like protein [K11927; EC 5.6.2.7]
* BGL_1c16510: ribonuclease R [K12573; EC 3.1.13.1]
* recQ (BGL_1c02480): ATP-dependent DNA helicase RecQ [K03654; EC 5.6.2.4]
* BGL_1c22570: transcription termination factor [K03628]
* dnaK (BGL_1c06190): chaperone DnaK [K04043]
* groL (BGL_1c07130): chaperonin GroEL [K04077; EC 5.6.1.7]
* groEL1 (BGL_2c05300): chaperonin GroEL [K04077; EC 5.6.1.7]
* groEL2 (BGL_2c15570): chaperonin Cpn60 groEL [K04077; EC 5.6.1.7]
* BGL_1c16400: RNA chaperone Hfq [K03666]
* BGL_1c22350: small nuclear ribonucleo protein (Sm protein) [K03666]
* ppk (BGL_1c12450): polyphosphate kinase Ppk [K00937; EC 2.7.4.1]
* BGL_2c08900: polyphosphate kinase 2 [K22468; EC 2.7.4.34]
* pcnB (BGL_1c06250): poly(A) polymerase PcnB [K00970; EC 2.7.7.19]
